L-tryptophan degradation V (side chain pathway) in Isoalcanivorax pacificus
Subsystem of Alcanivorax-pacificus (paromita98/RECONSTRUCTION-OF-GENOME-SCALE-METABOLIC-MODEL), a genome-scale metabolic model of Isoalcanivorax pacificus. It holds 46 reactions and 8 genes.

- NAD + Ethanol <=> H+ + NADH + Acetaldehyde in the cytosol. Ethanol:NAD+ oxidoreductase (EC 1.1.1.1), no gene assigned.
- H2O + NAD + Acetaldehyde => 2 H+ + NADH + Acetate in the cytosol. Acetaldehyde:NAD+ oxidoreductase (EC 1.2.1.5), encoded by NZ_CP004387_1_122227_120842 or NZ_CP004387_1_1313440_1312046 or NZ_CP004387_1_1556280_1557737 or NZ_CP004387_1_1605592_1607118 or NZ_CP004387_1_2084304_2082997 or NZ_CP004387_1_773321_771885.
- H2O + NADP + Acetaldehyde => 2 H+ + NADPH + Acetate in the cytosol. Acetaldehyde:NADP+ oxidoreductase (EC 1.2.1.4), encoded by NZ_CP004387_1_1556280_1557737 or NZ_CP004387_1_1605592_1607118 or NZ_CP004387_1_773351_771888.
- 2 H+ + NADH + beta-Alanine <=> H2O + NAD + 3-Aminopropanal in the cytosol. 3-aminopropanal:NAD+ oxidoreductase (EC 1.2.1.5), encoded by NZ_CP004387_1_122227_120842 or NZ_CP004387_1_1313440_1312046 or NZ_CP004387_1_1556280_1557737 or NZ_CP004387_1_1605592_1607118 or NZ_CP004387_1_2084304_2082997 or NZ_CP004387_1_773321_771885.
- NAD + Glycerol <=> H+ + NADH + D-Glyceraldehyde in the cytosol. Glycerol:NAD+ oxidoreductase (EC 1.1.1.1), no gene assigned.
- NAD + Retinol <=> H+ + Retinal + NADH in the cytosol. Retinol:NAD+ oxidoreductase (EC 1.1.1.1), no gene assigned.
- H+ + NADH + Propanal <=> NAD + Optal in the cytosol. Propane-1,3-diol:NAD+ 1-oxidoreductase (EC 1.1.1.1), no gene assigned.
- NAD + 2-phenylethanol <=> H+ + NADH + alpha-Tolualdehyde in the cytosol. Phenylethylalcohol:NAD+ oxidoreductase (EC 1.1.1.1), no gene assigned.
- H2O + NAD + alpha-Tolualdehyde <=> H+ + NADH + PACT in the cytosol. Phenylacetaldehyde:NAD+ oxidoreductase (EC 1.2.1.5), encoded by NZ_CP004387_1_1556280_1557737 or NZ_CP004387_1_1605592_1607118 or NZ_CP004387_1_773321_771885.
- H2O + NADP + alpha-Tolualdehyde <=> H+ + NADPH + PACT in the cytosol. Aldehyde:NADP+ oxidoreductase (EC 1.2.1.5), encoded by NZ_CP004387_1_1556280_1557737 or NZ_CP004387_1_1605592_1607118 or NZ_CP004387_1_773351_771888.
- H2O + NAD + Protocatechuatealdehyde <=> 2 H+ + NADH + Homoprotocatechuate in the cytosol. 3,4-Dihydroxyphenylacetaldehyde:NAD+ oxidoreductase (EC 1.2.1.5), encoded by NZ_CP004387_1_122227_120842 or NZ_CP004387_1_1313440_1312046 or NZ_CP004387_1_1556280_1557737 or NZ_CP004387_1_1605592_1607118 or NZ_CP004387_1_2084304_2082997 or NZ_CP004387_1_773321_771885.
- H2O + NADP + Protocatechuatealdehyde <=> 2 H+ + NADPH + Homoprotocatechuate in the cytosol. 3,4-Dihydroxyphenylacetaldehyde:NADP+ oxidoreductase (EC 1.2.1.5), encoded by NZ_CP004387_1_1556280_1557737 or NZ_CP004387_1_1605592_1607118 or NZ_CP004387_1_773351_771888.
- NAD + Tyrosol <=> H+ + NADH + 4-Hydroxyphenylacetaldehyde in the cytosol. 4-Hydroxyphenylethanol:NAD+ oxidoreductase (EC 1.1.1.1), no gene assigned.
- H2O + NAD + 4-Hydroxyphenylacetaldehyde <=> 2 H+ + NADH + 4-Hydroxyphenylacetate in the cytosol. 4-Hydroxyphenylacetaldehyde:NAD+ oxidoreductase (EC 1.2.1.5), encoded by NZ_CP004387_1_1313263_1312028 or NZ_CP004387_1_1556280_1557737 or NZ_CP004387_1_773351_771888.
- H2O + NADP + 4-Hydroxyphenylacetaldehyde <=> 2 H+ + NADPH + 4-Hydroxyphenylacetate in the cytosol. 4-Hydroxyphenylacetaldehyde:NADP+ oxidoreductase (EC 1.2.1.5), encoded by NZ_CP004387_1_1556280_1557737 or NZ_CP004387_1_1605592_1607118 or NZ_CP004387_1_773351_771888.
- NAD + 5beta-Cholestane-3alpha,7alpha,26-triol <=> H+ + NADH + 3alpha,7alpha-Dihydroxy-5beta-cholestan-26-al in the cytosol. rxn03282 (EC 1.1.1.1), no gene assigned.
- NAD + 3,4-Dihydroxyphenylethyleneglycol <=> H+ + NADH + 3,4-Dihydroxymandelaldehyde in the cytosol. 3,4-Dihydroxyphenylethyleneglycol:NAD+ oxidoreductase (EC 1.1.1.1), no gene assigned.
- H2O + NAD + 3,4-Dihydroxymandelaldehyde <=> 2 H+ + NADH + Dihydroxymandelic acid in the cytosol. 3,4-Dihydroxymandelaldehyde:NAD+ oxidoreductase (EC 1.2.1.5), encoded by NZ_CP004387_1_122227_120842 or NZ_CP004387_1_1313440_1312046 or NZ_CP004387_1_1556280_1557737 or NZ_CP004387_1_1605592_1607118 or NZ_CP004387_1_2084304_2082997 or NZ_CP004387_1_773321_771885.
- H2O + NADP + 3,4-Dihydroxymandelaldehyde <=> 2 H+ + NADPH + Dihydroxymandelic acid in the cytosol. 3,4-Dihydroxymandelaldehyde:NADP+ oxidoreductase (EC 1.2.1.5), encoded by NZ_CP004387_1_1556280_1557737 or NZ_CP004387_1_1605592_1607118 or NZ_CP004387_1_773351_771888.
- H2O + NAD + 3-Methoxy-4-hydroxyphenylacetaldehyde <=> 2 H+ + NADH + Homovanillate in the cytosol. 3-Methoxy-4-hydroxyphenylacetaldehyde:NAD+ oxidoreductase (EC 1.2.1.5), encoded by NZ_CP004387_1_1556280_1557737 or NZ_CP004387_1_1605592_1607118 or NZ_CP004387_1_773351_771888.
- H2O + NADP + 3-Methoxy-4-hydroxyphenylacetaldehyde <=> 2 H+ + NADPH + Homovanillate in the cytosol. 3-Methoxy-4-hydroxyphenylacetaldehyde:NADP+ oxidoreductase (EC 1.2.1.5), encoded by NZ_CP004387_1_1556280_1557737 or NZ_CP004387_1_1605592_1607118 or NZ_CP004387_1_773351_771888.
- H2O + NAD + 3-Methoxy-4-hydroxyphenylglycolaldehyde <=> 2 H+ + NADH + Vanillylmandelic acid in the cytosol. 3-Methoxy-4-hydroxyphenylglycolaldehyde:NAD+ oxidoreductase (EC 1.2.1.5), encoded by NZ_CP004387_1_122227_120842 or NZ_CP004387_1_1313440_1312046 or NZ_CP004387_1_1556280_1557737 or NZ_CP004387_1_1605592_1607118 or NZ_CP004387_1_2084304_2082997 or NZ_CP004387_1_773321_771885.
- H2O + NADP + 3-Methoxy-4-hydroxyphenylglycolaldehyde <=> 2 H+ + NADPH + Vanillylmandelic acid in the cytosol. 3-Methoxy-4-hydroxyphenylglycolaldehyde:NADP+ oxidoreductase (EC 1.2.1.5), encoded by NZ_CP004387_1_1556280_1557737 or NZ_CP004387_1_1605592_1607118 or NZ_CP004387_1_773351_771888.
- H2O + NAD + Methylimidazoleacetaldehyde <=> 2 H+ + NADH + Methylimidazoleacetate in the cytosol. 3-Methylimidazole acetaldehyde:NAD+ oxidoreductase (EC 1.2.1.5), encoded by NZ_CP004387_1_1556280_1557737 or NZ_CP004387_1_1605592_1607118 or NZ_CP004387_1_773351_771888.
- NAD + Isoamyl alcohol <=> H+ + NADH + 3-Methylbutanal in the cytosol. 3-Methylbutanol:NAD(P) oxidoreductase (EC 1.1.1.1), no gene assigned.
- NAD + 1-Naphthalenemethanol <=> H+ + NADH + 1-Naphthaldehyde in the cytosol. 1-hydroxymethylnaphthalene:NAD+ oxidoreductase (EC 1.1.1.1), no gene assigned.
- NAD + (2-Naphthyl)methanol <=> H+ + NADH + 2-Naphthaldehyde in the cytosol. (2-naphthyl)methanol:NAD+ oxidoreductase (EC 1.1.1.1), no gene assigned.
- NAD + Chloral hydrate => 2 H+ + NADH + Trichloroacetate in the cytosol. Chloral:NAD(P)+ oxidoreductase (EC 1.2.1.5), encoded by NZ_CP004387_1_1556280_1557737 or NZ_CP004387_1_1605592_1607118 or NZ_CP004387_1_773351_771888.
- H+ + NADH + Chloral hydrate => H2O + NAD + Trichloroethanol in the cytosol. Trichloroethanol:NAD+ oxidoreductase (EC 1.1.1.1), no gene assigned.
- H2O + NAD + Butanal => 2 H+ + NADH + Butyrate in the cytosol. aldehyde dehydrogenase [NAD(P)+] (EC 1.2.1.5), encoded by NZ_CP004387_1_1556280_1557737 or NZ_CP004387_1_1605592_1607118 or NZ_CP004387_1_773351_771888.
- H2O + NADP + Indoleacetaldehyde <=> 2 H+ + NADPH + Indoleacetate in the cytosol. aldehyde dehydrogenase (indole-3-acetaldehyde, NADP), mitochondrial (EC 1.2.1.5), encoded by NZ_CP004387_1_1556280_1557737 or NZ_CP004387_1_1605592_1607118 or NZ_CP004387_1_773351_771888.
- H2O + NAD + Decanal <=> 2 H+ + NADH + Decanoate in the cytosol. aldehyde dehydrogenase [NAD(P)+] (EC 1.2.1.5), encoded by NZ_CP004387_1_1556280_1557737 or NZ_CP004387_1_1605592_1607118 or NZ_CP004387_1_773351_771888.
- H2O + NAD + Dodecanal <=> 2 H+ + NADH + ddca in the cytosol. aldehyde dehydrogenase [NAD(P)+] (EC 1.2.1.5), encoded by NZ_CP004387_1_1556280_1557737 or NZ_CP004387_1_1605592_1607118 or NZ_CP004387_1_773351_771888.
- H2O + NAD + tetradecanal <=> 2 H+ + NADH + Myristic acid in the cytosol. aldehyde dehydrogenase [NAD(P)+] (EC 1.2.1.5), encoded by NZ_CP004387_1_1556280_1557737 or NZ_CP004387_1_1605592_1607118 or NZ_CP004387_1_773351_771888.
- H2O + NAD + pentanal <=> 2 H+ + NADH + Valerate in the cytosol. aldehyde dehydrogenase [NAD(P)+] (EC 1.2.1.5), encoded by NZ_CP004387_1_1556280_1557737 or NZ_CP004387_1_1605592_1607118 or NZ_CP004387_1_773351_771888.
- H2O + NAD + hexanal <=> 2 H+ + NADH + Hexanoate in the cytosol. aldehyde dehydrogenase [NAD(P)+] (EC 1.2.1.5), encoded by NZ_CP004387_1_1556280_1557737 or NZ_CP004387_1_1605592_1607118 or NZ_CP004387_1_773351_771888.
- H2O + NAD + Heptanal <=> 2 H+ + NADH + HPA in the cytosol. aldehyde dehydrogenase [NAD(P)+] (EC 1.2.1.5), encoded by NZ_CP004387_1_1556280_1557737 or NZ_CP004387_1_1605592_1607118 or NZ_CP004387_1_773351_771888.
- H2O + NAD + nonanal <=> 2 H+ + NADH + Nonanoate in the cytosol. aldehyde dehydrogenase [NAD(P)+] (EC 1.2.1.5), encoded by NZ_CP004387_1_1556280_1557737 or NZ_CP004387_1_1605592_1607118 or NZ_CP004387_1_773351_771888.
- H+ + NADH + Aldophosphamide <=> NAD + Alcophosphamide in the cytosol. alcophosphamide:NAD+ oxidoreductase (EC 1.1.1.1), no gene assigned.
- H2O + NAD + Aldophosphamide <=> 2 H+ + NADH + Carboxyphosphamide in the cytosol. carboxyphosphamide:NAD+ oxidoreductase (EC 1.2.1.5), encoded by NZ_CP004387_1_1556280_1557737 or NZ_CP004387_1_1605592_1607118 or NZ_CP004387_1_773351_771888.
- H2O + NADP + Aldophosphamide <=> 2 H+ + NADPH + Carboxyphosphamide in the cytosol. carboxyphosphamide:NADP+ oxidoreductase (EC 1.2.1.5), encoded by NZ_CP004387_1_1556280_1557737 or NZ_CP004387_1_1605592_1607118 or NZ_CP004387_1_773351_771888.
- NAD + 2-Phenyl-1,3-propanediol monocarbamate <=> H+ + NADH + 3-Carbamoyl-2-phenylpropionaldehyde in the cytosol. 2-phenyl-1,3-propanediol monocarbamate:NAD+ oxidoreductase (EC 1.1.1.1), no gene assigned.
- H2O + NAD + 3-Carbamoyl-2-phenylpropionaldehyde <=> 2 H+ + NADH + 3-Carbamoyl-2-phenylpropionic acid in the cytosol. 3-carbamoyl-2-phenylpropionaldehyde:NAD+ oxidoreductase (EC 1.2.1.5), encoded by NZ_CP004387_1_1556280_1557737 or NZ_CP004387_1_1605592_1607118 or NZ_CP004387_1_773351_771888.
- NAD + 4-Hydroxy-5-phenyltetrahydro-1,3-oxazin-2-one <=> H+ + NADH + 5-Phenyl-1,3-oxazinane-2,4-dione in the cytosol. 4-hydroxy-5-phenyltetrahydro-1,3-oxazin-2-one:NAD+ oxidoreductase (EC 1.1.1.1), no gene assigned.
- NAD + trans-3-Chloro-2-propene-1-ol <=> H+ + NADH + 3-Chloroallyl aldehyde in the cytosol. trans-3-Chloro-2-propene-1-ol:NAD+ oxidoreductase (EC 1.1.1.1), no gene assigned.
- NAD + cis-3-Chloro-2-propene-1-ol <=> H+ + NADH + cis-3-Chloroallyl aldehyde in the cytosol. cis-3-Chloro-2-propene-1-ol:NAD+ oxidoreductase (EC 1.1.1.1), no gene assigned.